Phenylpropanoid biosynthesis in Furfurilactobacillus rossiae DSM 15814
Subsystem of Lactobacillus rossiae DSM 15814 (Tjmoutinho/Lactobacillus), a genome-scale metabolic model of Furfurilactobacillus rossiae DSM 15814. It holds 4 reactions and 1 gene.
The model file names no subsystems; reactions are grouped by the subsystem or pathway that their identifiers have in BiGG, VMH, KEGG or MetaCyc, so a group may be only a fragment of its pathway.

1. sinapoyl aldehyde:NAD oxidoreductase (rxn05142_c), EC 1.2.1.68
   H2O + NAD + Sinapaldehyde <-> NADH + 2 H+ + Sinapate  (cytosol)
   Genes: 1114972_._3_._peg_._1833

2. sinapoyl aldehyde:NADP oxidoreductase (rxn05143_c), EC 1.2.1.68
   H2O + NADP + Sinapaldehyde <-> NADPH + 2 H+ + Sinapate  (cytosol)
   Genes: 1114972_._3_._peg_._1833

3. Coniferyl aldehyde:NAD oxidoreductase (rxn03970_c), EC 1.2.1.68
   H2O + NAD + Ferulaldehyde <-> NADH + 2 H+ + Ferulate  (cytosol)
   Genes: 1114972_._3_._peg_._1833

4. Coniferyl aldehyde:NADP oxidoreductase (rxn03971_c), EC 1.2.1.68
   H2O + NADP + Ferulaldehyde <-> NADPH + 2 H+ + Ferulate  (cytosol)
   Genes: 1114972_._3_._peg_._1833